AGORA2 Acinetobacter baumannii 1656 2: Tyrosine metabolism
Organism: Acinetobacter baumannii 1656 2
8 reactions and 13 genes.

1. 5 carboxymethyl 2 hydroxymuconate delta isomerase (5CM2HMUDI), EC 5.3.3.10
   5-Carboxymethyl-2-hydroxymuconate <=> 5-Carboxy-2-oxohept-3-enedioate  (cytosol)
   Genes: ABK1_RS07490

2. Arogenate dehydrogenase (NAD+) (L_AROND), EC 1.3.1.43
   L-Arogenate + NAD+ <=> CO2 + NADH + L-tyrosine  (cytosol)
   Genes: 696749.3.1233_23_6.peg

3. Tyrosine Transaminase (TYRTA), EC 2.6.1.1, 2.6.1.5, 2.6.1.57, 2.6.1.9
   2-Oxoglutarate + L-tyrosine <=> 3-(4-hydroxyphenyl)pyruvate + L-glutamate  (cytosol)
   Genes: 696749.3.111_16.peg or 696749.3.1213_21.peg or 696749.3.1933_21.peg or 696749.3.1949_21.peg or 696749.3.234_21.peg or 696749.3.2614_21.peg or 696749.3.3662_21.peg or 696749.3.3730_21.peg or 696749.3.673_20.peg

4. 4-Hydroxyphenylpyruvate:Oxygen Oxidoreductase (34HPPOR), EC 1.13.11.27
   3-(4-hydroxyphenyl)pyruvate + O2 => CO2 + homogentisate  (cytosol)
   Genes: ABK1_RS18645

5. indolepyruvate ferredoxin oxidoreductase (hydroxyphenylpyvurate) (IOR3), EC 1.2.7.8
   3-(4-hydroxyphenyl)pyruvate + CoA + Oxidized ferredoxin + H+ <=> CO2 + Reduced ferredoxin + 4-Hydroxyphenylacetyl-CoA  (cytosol)

6. phenylacetate-CoA ligase (hydroxyphenylacetate) (PACCOAL2r), EC 6.2.1.-
   4-hydroxyphenylacetate + ATP + CoA <=> AMP + 4-Hydroxyphenylacetyl-CoA + Diphosphate  (cytosol)

7. prephenate dehydrogenase (PPND), EC 1.3.1.12
   NAD+ + Prephenate => 3-(4-hydroxyphenyl)pyruvate + CO2 + NADH  (cytosol)
   Genes: 696749.3.1233_23_6.peg

8. PrephenateNADP+ oxidoreductase(decarboxylating) (PPND2), EC 1.3.1.13
   NADP+ + Prephenate => 3-(4-hydroxyphenyl)pyruvate + CO2 + NADPH  (cytosol)
   Genes: ABK1_RS06335